Metabolic pathways - Corynebacterium kalinowskii (part 5 of 6)
KEGG pathway ckw01100
Organism: Corynebacterium kalinowskii (Prokaryotes > Bacteria > Actinomycetota > Corynebacterium)
Projected from a reference pathway through KEGG orthologs, so not all of it need apply to this organism.

## Further reactions
  L-Glutamate + L-Cysteine <=> gamma-L-Glutamyl-L-cysteine. ATP + L-Glutamate + L-Cysteine <=> ADP + Orthophosphate + gamma-L-Glutamyl-L-cysteine (R00894, EC 6.3.2.2). Catalysed by glutamate---cysteine ligase / carboxylate-amine ligase: ybdK (CKALI_01645).
  Testosterone <=> Dihydrotestosterone. Dihydrotestosterone + NADP+ <=> Testosterone + NADPH + H+ (R02497, EC 1.3.1.22). Catalysed by 3-oxo-5-alpha-steroid 4-dehydrogenase 1: CKALI_12040.
  1D-myo-Inositol 3-phosphate <=> myo-Inositol. 1D-myo-Inositol 3-phosphate + H2O <=> myo-Inositol + Orthophosphate (R01187, EC 3.1.3.25). Catalysed by myo-inositol-1(or 4)-monophosphatase: suhB1 (CKALI_06610), impA (CKALI_07360).
  alpha-D-Galactose <=> alpha-D-Galactose 1-phosphate. ATP + alpha-D-Galactose <=> ADP + alpha-D-Galactose 1-phosphate (R01092, EC 2.7.1.6). Catalysed by galactokinase: CKALI_03875.
  2-Oxo-2,3-dihydrofuran-5-acetate <=> 3-Oxoadipate. 2-Oxo-2,3-dihydrofuran-5-acetate + H2O <=> 3-Oxoadipate (R02991, EC 3.1.1.24). Catalysed by 3-oxoadipate enol-lactonase: catD (CKALI_02945).
  1-Acyl-sn-glycerol 3-phosphate <=> Phosphatidate. Phosphatidate + CoA <=> 1-Acyl-sn-glycerol 3-phosphate + Acyl-CoA (R02241, EC 2.3.1.51). Catalysed by 1-acyl-sn-glycerol-3-phosphate acyltransferase: plsC2 (CKALI_04095).
  1,2-Diacyl-sn-glycerol <=> Triacylglycerol. Triacylglycerol + CoA <=> 1,2-Diacyl-sn-glycerol + Acyl-CoA (R02251, EC 2.3.1.20). Catalysed by diacylglycerol O-acyltransferase / trehalose O-mycolyltransferase / mycolyltransferase Ag85: fbpA1, fbpC1.
  (S)-1-Pyrroline-5-carboxylate <=> L-Proline. L-Proline + NAD+ <=> (S)-1-Pyrroline-5-carboxylate + NADH + H+ (R01248, EC 1.5.1.2). Catalysed by pyrroline-5-carboxylate reductase: proC.
  delta-Carotene <=> alpha-Carotene (R06962, EC 5.5.1.19). Catalysed by lycopene beta-cyclase: CKALI_05935.
  Succinate semialdehyde <=> Succinate. Succinate semialdehyde + NAD+ + H2O <=> Succinate + NADH + H+ (R00713, EC 1.2.1.16). Catalysed by succinate-semialdehyde dehydrogenase / glutarate-semialdehyde dehydrogenase: gabD1, gabD2.
  Succinate semialdehyde <=> Succinate. Succinate semialdehyde + NADP+ + H2O <=> Succinate + NADPH + H+ (R00714, EC 1.2.1.16, 1.2.1.79). Catalysed by succinate-semialdehyde dehydrogenase / glutarate-semialdehyde dehydrogenase: gabD1, gabD2.
  Phosphatidate <=> CDP-diacylglycerol. CTP + Phosphatidate <=> Diphosphate + CDP-diacylglycerol (R01799, EC 2.7.7.41). Catalysed by phosphatidate cytidylyltransferase: cdsA (CKALI_07115).
  Fe-coproporphyrin III <=> Heme. Fe-coproporphyrin III + 2 S-Adenosyl-L-methionine <=> Heme + 2 CO2 + 2 5'-Deoxyadenosine + 2 L-Methionine (R12002, EC 1.3.98.6). Catalysed by AdoMet-dependent heme synthase: albA (CKALI_02890).
  L-Arogenate <=> L-Phenylalanine. L-Arogenate <=> L-Phenylalanine + H2O + CO2 (R00691, EC 4.2.1.51). Catalysed by prephenate dehydratase: pheA.
  UDP-N-acetyl-alpha-D-glucosamine <=> UDP-N-acetyl-D-mannosamine (R00420, EC 5.1.3.14). Catalysed by UDP-N-acetylglucosamine 2-epimerase (non-hydrolysing): mnaA (CKALI_00615).
  Hexadecanoic acid <=> Palmitoyl-CoA. ATP + Hexadecanoic acid + CoA <=> AMP + Palmitoyl-CoA + Diphosphate (R01280, EC 6.2.1.3). Catalysed by long-chain-fatty-acid---CoA ligase: CKALI_03545, fadD1 (CKALI_10580), fadD2 (CKALI_10585).
  D-Ribose 5-phosphate <=> 5-Phospho-alpha-D-ribose 1-diphosphate. ATP + D-Ribose 5-phosphate <=> AMP + 5-Phospho-alpha-D-ribose 1-diphosphate (R01049, EC 2.7.6.1). Catalysed by ribose-phosphate pyrophosphokinase: prs (CKALI_08120).
  D-Ribose 5-phosphate + D-Glyceraldehyde 3-phosphate + L-Glutamine <=> Pyridoxal phosphate. D-Ribose 5-phosphate + D-Glyceraldehyde 3-phosphate + L-Glutamine <=> Pyridoxal phosphate + L-Glutamate + 3 H2O + Orthophosphate (R10089, EC 4.3.3.6). Catalysed by pyridoxal 5'-phosphate synthase pdxS subunit: pdxS (CKALI_06405); pyridoxal 5'-phosphate synthase pdxT subunit: pdxT (CKALI_06390).
  2-Oxoadipate <=> Glutaryl-CoA. 2-Oxoadipate + CoA + NAD+ <=> Glutaryl-CoA + CO2 + NADH + H+ (R01933, EC 1.2.1.-). Catalysed by dihydrolipoyl dehydrogenase: lpd.
  Malonyl-[acyl-carrier protein] + Hexadecanoyl-[acp] <=> 3-Oxostearoyl-[acp]. Hexadecanoyl-[acp] + Malonyl-[acyl-carrier protein] <=> 3-Oxostearoyl-[acp] + Acyl-carrier protein + CO2 (R07762, EC 2.3.1.-). Catalysed by fatty acid synthase, bacteria type: kasB.
  3-Oxostearoyl-[acp] <=> (3R)-3-Hydroxyoctadecanoyl-[acyl-carrier protein]. 3-Oxostearoyl-[acp] + NADPH + H+ <=> (3R)-3-Hydroxyoctadecanoyl-[acyl-carrier protein] + NADP+ (R07763, EC 1.1.1.100, 2.3.1.-). Catalysed by 3-oxoacyl-[acyl-carrier protein] reductase: fabG3; fatty acid synthase, bacteria type: kasB.
  (3R)-3-Hydroxyoctadecanoyl-[acyl-carrier protein] <=> (2E)-Octadecenoyl-[acp]. (3R)-3-Hydroxyoctadecanoyl-[acyl-carrier protein] <=> (2E)-Octadecenoyl-[acp] + H2O (R07764, EC 2.3.1.-). Catalysed by fatty acid synthase, bacteria type: kasB.
  (2E)-Octadecenoyl-[acp] <=> Octadecanoyl-[acyl-carrier protein]. (2E)-Octadecenoyl-[acp] + NADH + H+ <=> Octadecanoyl-[acyl-carrier protein] + NAD+ (R07765, EC 2.3.1.-). Catalysed by fatty acid synthase, bacteria type: kasB.
  Retinol <=> Retinal. Retinol + NAD+ <=> Retinal + NADH + H+ (R02124, EC 1.1.1.1). Catalysed by alcohol dehydrogenase, propanol-preferring: adh (CKALI_01395).
  CoA <=> Acyl-carrier protein. CoA + Apo-[acyl-carrier protein] <=> Adenosine 3',5'-bisphosphate + Acyl-carrier protein (R01625, EC 2.7.8.7). Catalysed by holo-[acyl-carrier protein] synthase: acpS (CKALI_02760); enterobactin synthetase component D / holo-[acyl-carrier protein] synthase: npt (CKALI_06935).
  Acyl-carrier protein <=> Pantetheine 4'-phosphate. Acyl-carrier protein + H2O <=> Pantetheine 4'-phosphate + Apo-[acyl-carrier protein] (R01623, EC 3.1.4.14). Catalysed by [acyl-carrier-protein] phosphodiesterase: CKALI_06940.
  Hexadecanoyl-[acp] <=> Palmitoyl-CoA. Hexadecanoyl-[acp] + CoA <=> Palmitoyl-CoA + Acyl-carrier protein (R10700, EC 2.3.1.-). Catalysed by fatty acid synthase, bacteria type: kasB.
  Acetyl-CoA <=> Malonyl-CoA. Malonyl-CoA + Pyruvate <=> Acetyl-CoA + Oxaloacetate (R00353, EC 2.1.3.1). Catalysed by methylmalonyl-CoA carboxyltransferase 5S subunit: CKALI_08910; methylmalonyl-CoA carboxyltransferase 12S subunit: CKALI_08900, CKALI_08905; methylmalonyl-CoA carboxyltransferase 1.3S subunit: CKALI_08895.
  Acetoacetyl-CoA <=> Acetoacetate. Succinyl-CoA + Acetoacetate <=> Succinate + Acetoacetyl-CoA (R00410, EC 2.8.3.5). Catalysed by 3-oxoacid CoA-transferase subunit A: scoA (CKALI_08460); 3-oxoacid CoA-transferase subunit B: scoB (CKALI_08455).
  Acetoacetyl-CoA <=> (S)-3-Hydroxybutanoyl-CoA. (S)-3-Hydroxybutanoyl-CoA + NADP+ <=> Acetoacetyl-CoA + NADPH + H+ (R01976, EC 1.1.1.157). Catalysed by 3-hydroxybutyryl-CoA dehydrogenase: mmgB.
  3-Oxopropanoate <=> beta-Alanine. beta-Alanine + 2-Oxoglutarate <=> 3-Oxopropanoate + L-Glutamate (R00908, EC 2.6.1.55). Catalysed by taurine---2-oxoglutarate transaminase: davT (CKALI_03220).
  Propanoyl-CoA <=> Propanoyl phosphate. Propanoyl-CoA + Orthophosphate <=> Propanoyl phosphate + CoA (R00921, EC 2.3.1.8). Catalysed by phosphate acetyltransferase: pta.
  Propanoyl-CoA <=> (S)-Methylmalonyl-CoA. (S)-Methylmalonyl-CoA + Pyruvate <=> Propanoyl-CoA + Oxaloacetate (R00930, EC 2.1.3.1). Catalysed by methylmalonyl-CoA carboxyltransferase 5S subunit: CKALI_08910.
  Fumarate <=> L-Aspartate. L-Aspartate <=> Fumarate + Ammonia (R00490, EC 4.3.1.1). Catalysed by aspartate ammonia-lyase: aspA (CKALI_05730).
  L-Glutamate <=> L-Glutamine. L-Glutamine + H2O <=> L-Glutamate + Ammonia (R00256, EC 6.3.5.5). Catalysed by carbamoyl-phosphate synthase large subunit: carB; carbamoyl-phosphate synthase small subunit: carA2.
  L-Glutamate <=> D-Glutamate (R00260, EC 5.1.1.3). Catalysed by glutamate racemase: murI (CKALI_02590).
  Acetate <=> Acetyl adenylate. ATP + Acetate <=> Diphosphate + Acetyl adenylate (R00316, EC 6.2.1.1). Catalysed by acetyl-CoA synthetase: acsA.
  Acetyl adenylate <=> Acetyl-CoA. Acetyl adenylate + CoA <=> AMP + Acetyl-CoA (R00236, EC 6.2.1.1). Catalysed by acetyl-CoA synthetase: acsA.
  Acetaldehyde <=> Acetate. Acetaldehyde + NADP+ + H2O <=> Acetate + NADPH + H+ (R00711, EC 1.2.1.-). Catalysed by aldehyde dehydrogenase: aldB (CKALI_01390).
  Acetyl phosphate <=> Acetate. Acetyl phosphate + H2O <=> Acetate + Orthophosphate (R00317, EC 3.6.1.7). Catalysed by acylphosphatase: acyP (CKALI_07265).
  Pyruvate <=> Acetyl-CoA. Pyruvate + CoA + NAD+ <=> Acetyl-CoA + CO2 + NADH + H+ (R00209, EC 1.2.1.104). Catalysed by pyruvate dehydrogenase E1 component: aceE (CKALI_03790); dihydrolipoyl dehydrogenase: lpd; pyruvate dehydrogenase E2 component (dihydrolipoyllysine-residue acetyltransferase): aceF (CKALI_03995).
  Pyruvate <=> (R)-Lactate. (R)-Lactate + Acceptor <=> Pyruvate + Reduced acceptor (R00297, EC 1.1.99.6). Catalysed by D-lactate dehydrogenase: glpC (CKALI_09720).
  Pyruvate <=> (S)-Lactate. (S)-Lactate + NAD+ <=> Pyruvate + NADH + H+ (R00703, EC 1.1.1.27). Catalysed by L-lactate dehydrogenase: ldhA (CKALI_00055), ldh (CKALI_09410).
  D-Alanine <=> D-Alanyl-D-alanine. ATP + 2 D-Alanine <=> ADP + Orthophosphate + D-Alanyl-D-alanine (R01150, EC 6.3.2.4). Catalysed by D-alanine-D-alanine ligase: ddl (CKALI_04950).
  Pyruvate <=> Mercaptopyruvate. Mercaptopyruvate + Thioredoxin <=> Hydrogen sulfide + Pyruvate + Thioredoxin disulfide (R03105, EC 2.8.1.2). Catalysed by thiosulfate/3-mercaptopyruvate sulfurtransferase: sseA1 (CKALI_01450), sseA2 (CKALI_09420).
  Pyruvate <=> Acetate. Pyruvate + Ubiquinone + H2O <=> Acetate + Ubiquinol + CO2 (R03145, EC 1.2.5.1). Catalysed by pyruvate dehydrogenase (quinone): poxB (CKALI_01990).
  L-Cysteine + [Enzyme]-cysteine <=> [Enzyme]-S-sulfanylcysteine. [Enzyme]-cysteine + L-Cysteine <=> [Enzyme]-S-sulfanylcysteine + L-Alanine (R07460, EC 2.8.1.7). Catalysed by cysteine desulfurase: iscS2 (CKALI_04610).
  Taurine <=> Sulfoacetaldehyde. Taurine + 2-Oxoglutarate <=> Sulfoacetaldehyde + L-Glutamate (R01684, EC 2.6.1.55). Catalysed by taurine---2-oxoglutarate transaminase: davT.
  Phosphoenolpyruvate <=> Pyruvate. Nucleoside triphosphate + Pyruvate <=> NDP + Phosphoenolpyruvate (R02320, EC 2.7.1.40). Catalysed by pyruvate kinase: pyk1, pyk2.
  Oxaloacetate <=> L-Aspartate. L-Aspartate + H2O + Oxygen <=> Oxaloacetate + Ammonia + Hydrogen peroxide (R00357, EC 1.4.3.16). Catalysed by L-aspartate oxidase: nadB.
  2-Oxoglutarate <=> Succinyl-CoA. 2-Oxoglutarate + CoA + NAD+ <=> Succinyl-CoA + CO2 + NADH + H+ (R08549, EC 1.2.1.105). Catalysed by dihydrolipoyl dehydrogenase: lpd; multifunctional 2-oxoglutarate metabolism enzyme: odhA.
  2-Methylpropanoyl-CoA <=> 2-Methylprop-2-enoyl-CoA. 2-Methylpropanoyl-CoA + Acceptor <=> 2-Methylprop-2-enoyl-CoA + Reduced acceptor (R02661, EC 1.3.8.5). Catalysed by short-chain 2-methylacyl-CoA dehydrogenase: acdA (CKALI_08480).
  2-Methylprop-2-enoyl-CoA <=> (S)-3-Hydroxyisobutyryl-CoA. 2-Methylprop-2-enoyl-CoA + H2O <=> (S)-3-Hydroxyisobutyryl-CoA (R04224, EC 4.2.1.17). Catalysed by enoyl-CoA hydratase: echA1.
  (S)-3-Hydroxyisobutyrate <=> (S)-Methylmalonate semialdehyde. (S)-3-Hydroxyisobutyrate + NAD+ <=> (S)-Methylmalonate semialdehyde + NADH + H+ (R05066, EC 1.1.1.31). Catalysed by 3-hydroxyisobutyrate dehydrogenase: mmsB (CKALI_10030).
  (S)-Methylmalonate semialdehyde <=> Propanoyl-CoA. (S)-Methylmalonate semialdehyde + CoA + NAD+ <=> Propanoyl-CoA + CO2 + NADH + H+ (R00935, EC 1.2.1.27). Catalysed by malonate-semialdehyde dehydrogenase (acetylating) / methylmalonate-semialdehyde dehydrogenase: iolA, mmsA.
  3-Fumarylpyruvate <=> Fumarate + Pyruvate. 3-Fumarylpyruvate + H2O <=> Fumarate + Pyruvate (R01085, EC 3.7.1.5). Catalysed by acylpyruvate hydrolase: CKALI_11725.
  D-Fructose 6-phosphate <=> D-Fructose 1,6-bisphosphate. Diphosphate + D-Fructose 6-phosphate <=> Orthophosphate + D-Fructose 1,6-bisphosphate (R00764, EC 2.7.1.90). Catalysed by ATP-dependent phosphofructokinase / diphosphate-dependent phosphofructokinase: pfkA.
  GTP <=> Guanosine 3'-diphosphate 5'-triphosphate. ATP + GTP <=> AMP + Guanosine 3'-diphosphate 5'-triphosphate (R00429, EC 2.7.6.5). Catalysed by GTP diphosphokinase / guanosine-3',5'-bis(diphosphate) 3'-diphosphatase: relA (CKALI_06340).
  Guanosine 3'-diphosphate 5'-triphosphate <=> Guanosine 3',5'-bis(diphosphate). Guanosine 3'-diphosphate 5'-triphosphate + H2O <=> Guanosine 3',5'-bis(diphosphate) + Orthophosphate (R03409, EC 3.6.1.11, 3.6.1.40). Catalysed by exopolyphosphatase / guanosine-5'-triphosphate,3'-diphosphate pyrophosphatase: ppx1 (CKALI_08030), ppx2 (CKALI_10545).
  Guanosine 3',5'-bis(diphosphate) <=> GDP. Guanosine 3',5'-bis(diphosphate) + H2O <=> GDP + Diphosphate (R00336, EC 3.1.7.2). Catalysed by GTP diphosphokinase / guanosine-3',5'-bis(diphosphate) 3'-diphosphatase: relA.
  GDP <=> GTP. GTP + Pyruvate <=> GDP + Phosphoenolpyruvate (R00430, EC 2.7.1.40). Catalysed by pyruvate kinase: pyk1, pyk2.
  GTP <=> 3',5'-Cyclic GMP. GTP <=> 3',5'-Cyclic GMP + Diphosphate (R00434, EC 4.6.1.1). Catalysed by adenylate cyclase: cyaB (CKALI_10740).
  Guanine <=> GMP. GMP + Diphosphate <=> Guanine + 5-Phospho-alpha-D-ribose 1-diphosphate (R01229, EC 2.4.2.8). Catalysed by hypoxanthine phosphoribosyltransferase: hpt (CKALI_01770).
  Xanthine <=> Xanthosine 5'-phosphate. Xanthosine 5'-phosphate + Diphosphate <=> Xanthine + 5-Phospho-alpha-D-ribose 1-diphosphate (R02142, EC 2.4.2.8). Catalysed by hypoxanthine phosphoribosyltransferase: hpt.
  Xanthosine 5'-phosphate <=> Xanthosine. Xanthosine 5'-phosphate + H2O <=> Xanthosine + Orthophosphate (R02719, EC 3.1.3.5). Catalysed by 5'-nucleotidase: yhcR.
  Xanthosine <=> Xanthine. Xanthosine + Orthophosphate <=> Xanthine + alpha-D-Ribose 1-phosphate (R02297, EC 2.4.2.1). Catalysed by purine-nucleoside phosphorylase: deoD.
  dGTP <=> dGMP. dGTP + H2O <=> dGMP + Diphosphate (R01855, EC 3.6.1.-). Catalysed by XTP/dITP diphosphohydrolase: rdgB (CKALI_02605).
  dGTP <=> Deoxyguanosine. dGTP + H2O <=> Deoxyguanosine + Triphosphate (R01856, EC 3.1.5.1). Catalysed by dGTPase: dgt (CKALI_03640).
  Deoxyguanosine <=> dGMP. dGMP + H2O <=> Deoxyguanosine + Orthophosphate (R01968, EC 3.1.3.5). Catalysed by 5'-nucleotidase: yhcR.
  Deoxyguanosine <=> Guanine. Deoxyguanosine + Orthophosphate <=> Guanine + 2-Deoxy-D-ribose 1-phosphate (R01969, EC 2.4.2.1). Catalysed by purine-nucleoside phosphorylase: deoD.
  GTP <=> dGTP. GTP + Formate <=> dGTP + CO2 + H2O (R11633, EC 1.1.98.6). Catalysed by ribonucleoside-triphosphate reductase (formate): nrdD (CKALI_01540).
  Dihydrofolate <=> Folate. Dihydrofolate + NAD+ <=> Folate + NADH + H+ (R02235, EC 1.5.1.3). Catalysed by dihydrofolate reductase: folA.
  Folate <=> Tetrahydrofolate. Tetrahydrofolate + 2 NAD+ <=> Folate + 2 NADH + 2 H+ (R00937, EC 1.5.1.3). Catalysed by dihydrofolate reductase: folA.
  Tetrahydrofolate <=> 10-Formyltetrahydrofolate. 10-Formyltetrahydrofolate + H2O <=> Formate + Tetrahydrofolate (R00944, EC 3.5.1.10). Catalysed by formyltetrahydrofolate deformylase: purU (CKALI_10615).
  Folinic acid <=> 5,10-Methenyltetrahydrofolate. ATP + Folinic acid + H+ <=> ADP + Orthophosphate + 5,10-Methenyltetrahydrofolate (R02301, EC 6.3.3.2). Catalysed by 5-formyltetrahydrofolate cyclo-ligase: CKALI_08340.
  Tetrahydrofolate <=> 10-Formyltetrahydrofolate. L-Methionyl-tRNA + 10-Formyltetrahydrofolate <=> Tetrahydrofolate + N-Formylmethionyl-tRNA (R03940, EC 2.1.2.9). Catalysed by methionyl-tRNA formyltransferase: fmt (CKALI_06115).
  Tetrahydrofolate <=> 5,10-Methenyltetrahydrofolate. 5'-Phosphoribosylglycinamide + 5,10-Methenyltetrahydrofolate + H2O <=> 5'-Phosphoribosyl-N-formylglycinamide + Tetrahydrofolate (R04326, EC 2.1.2.2). Catalysed by phosphoribosylglycinamide formyltransferase 1: purN.
  Folate <=> Tetrahydrofolate. Tetrahydrofolate + 2 NADP+ <=> Folate + 2 NADPH + 2 H+ (R00940, EC 1.5.1.3). Catalysed by dihydrofolate reductase: folA.
  Dihydrofolate <=> Folate. Dihydrofolate + NADP+ <=> Folate + NADPH + H+ (R02236, EC 1.5.1.3). Catalysed by dihydrofolate reductase: folA.
  L-Methionine <=> Methanethiol. O-Acetyl-L-homoserine + Methanethiol <=> L-Methionine + Acetate (R00651, EC 2.5.1.49). Catalysed by O-acetylhomoserine (thiol)-lyase: metZ (CKALI_09605).
  Thiosulfate <=> Sulfite. Thiosulfate + Cyanide ion <=> Sulfite + Thiocyanate (R01931, EC 2.8.1.1). Catalysed by thiosulfate/3-mercaptopyruvate sulfurtransferase: sseA1, sseA2.
  Adenylyl sulfate <=> P1,P4-Bis(5'-adenosyl)tetraphosphate. Adenylyl sulfate + ATP <=> Sulfate + P1,P4-Bis(5'-adenosyl)tetraphosphate (R01618, EC 2.7.7.53). Catalysed by ATP adenylyltransferase: CKALI_06430.
  AMP <=> Adenine. AMP + H2O <=> Adenine + D-Ribose 5-phosphate (R00182, EC 3.2.2.4). Catalysed by AMP nucleosidase: amn (CKALI_00625).
  Adenosine <=> Adenine. Adenosine + Orthophosphate <=> Adenine + alpha-D-Ribose 1-phosphate (R01561, EC 2.4.2.1). Catalysed by purine-nucleoside phosphorylase: deoD; purine-nucleoside/S-methyl-5'-thioadenosine phosphorylase / adenosine deaminase: yfiH.
  AMP <=> Adenine. AMP + Diphosphate <=> Adenine + 5-Phospho-alpha-D-ribose 1-diphosphate (R00190, EC 2.4.2.7). Catalysed by adenine phosphoribosyltransferase: apt (CKALI_06345).
  P1,P4-Bis(5'-adenosyl)tetraphosphate <=> ADP. ADP + ATP <=> Orthophosphate + P1,P4-Bis(5'-adenosyl)tetraphosphate (R00126, EC 2.7.7.53). Catalysed by ATP adenylyltransferase: CKALI_06430.
  ATP <=> 3',5'-Cyclic AMP. ATP <=> 3',5'-Cyclic AMP + Diphosphate (R00089, EC 4.6.1.1). Catalysed by adenylate cyclase: cyaB.
  dATP <=> dADP. dATP + Pyruvate <=> dADP + Phosphoenolpyruvate (R01138, EC 2.7.1.40). Catalysed by pyruvate kinase: pyk1, pyk2.
  dADP <=> dAMP. ATP + dAMP <=> ADP + dADP (R01547, EC 2.7.4.3). Catalysed by adenylate kinase: adk.
  dAMP <=> Deoxyadenosine. dAMP + H2O <=> Deoxyadenosine + Orthophosphate (R02088, EC 3.1.3.5). Catalysed by 5'-nucleotidase: yhcR.
  Deoxyadenosine <=> Deoxyinosine. Deoxyadenosine + H2O <=> Deoxyinosine + Ammonia (R02556, EC 3.5.4.4). Catalysed by adenosine deaminase: CKALI_09500.
  Deoxyadenosine <=> Adenine. Deoxyadenosine + Orthophosphate <=> Adenine + 2-Deoxy-D-ribose 1-phosphate (R02557, EC 2.4.2.1). Catalysed by purine-nucleoside phosphorylase: deoD.
  ATP <=> dATP. ATP + Formate <=> dATP + CO2 + H2O (R11634, EC 1.1.98.6). Catalysed by ribonucleoside-triphosphate reductase (formate): nrdD.
  Methanesulfonic acid <=> Sulfite. Methanesulfonic acid + Reduced FMN + Oxygen <=> FMN + Sulfite + H2O + Formaldehyde (R10206, EC 1.14.14.34, 1.14.14.5). Catalysed by FMN reductase: ssuE (CKALI_06305).
  Cob(I)yrinate a,c diamide <=> Adenosyl cobyrinate a,c diamide. Cob(I)yrinate a,c diamide + ATP <=> Adenosyl cobyrinate a,c diamide + Triphosphate (R05220, EC 2.5.1.17). Catalysed by cob(I)alamin adenosyltransferase: CKALI_02275; cob(I)alamin adenosyltransferase: cobO.
  1-(5'-Phosphoribosyl)-5-amino-4-imidazolecarboxamide <=> 5-Amino-4-imidazolecarboxyamide. 1-(5'-Phosphoribosyl)-5-amino-4-imidazolecarboxamide + Diphosphate <=> 5-Amino-4-imidazolecarboxyamide + 5-Phospho-alpha-D-ribose 1-diphosphate (R04378, EC 2.4.2.7). Catalysed by adenine phosphoribosyltransferase: apt.
  Hypoxanthine <=> Deoxyinosine. Deoxyinosine + Orthophosphate <=> Hypoxanthine + 2-Deoxy-D-ribose 1-phosphate (R02748, EC 2.4.2.1). Catalysed by purine-nucleoside phosphorylase: deoD.
  IMP <=> Hypoxanthine. IMP + Diphosphate <=> Hypoxanthine + 5-Phospho-alpha-D-ribose 1-diphosphate (R01132, EC 2.4.2.8). Catalysed by hypoxanthine phosphoribosyltransferase: hpt.
  Dimethylallyl diphosphate <=> tRNA containing 6-isopentenyladenosine. Dimethylallyl diphosphate + tRNA adenine <=> Diphosphate + tRNA containing 6-isopentenyladenosine (R01122, EC 2.5.1.75). Catalysed by tRNA dimethylallyltransferase: miaA (CKALI_06770).
  3-Methyl-2-oxobutanoic acid <=> L-Valine. L-Valine + Pyruvate <=> 3-Methyl-2-oxobutanoic acid + L-Alanine (R01215, EC 2.6.1.66). Catalysed by alanine-synthesizing transaminase: alaA.
  D-Fructose 1-phosphate <=> Glycerone phosphate. D-Fructose 1-phosphate <=> Glycerone phosphate + D-Glyceraldehyde (R02568, EC 4.1.2.13). Catalysed by fructose-bisphosphate aldolase, class II: fba.
  D-Fructose 1-phosphate <=> D-Fructose 1,6-bisphosphate. ATP + D-Fructose 1-phosphate <=> ADP + D-Fructose 1,6-bisphosphate (R13203, EC 2.7.1.56). Catalysed by 1-phosphofructokinase: CKALI_06720, lacC (CKALI_06735).
  D-Fructose <=> D-Fructose 1-phosphate. Protein N(pi)-phospho-L-histidine + D-Fructose <=> Protein histidine + D-Fructose 1-phosphate (R03232, EC 2.7.1.202). Catalysed by fructose PTS system EIIBC or EIIC component: fruA (CKALI_06740).
  beta-D-Glucose <=> beta-D-Glucose 6-phosphate. ATP + beta-D-Glucose <=> ADP + beta-D-Glucose 6-phosphate (R01600, EC 2.7.1.2). Catalysed by glucokinase: nagK, glkA.
  beta-D-Glucose <=> beta-D-Glucose 6-phosphate. Polyphosphate + beta-D-Glucose <=> Polyphosphate + beta-D-Glucose 6-phosphate (R02187, EC 2.7.1.63). Catalysed by polyphosphate glucokinase: ppgK.
  CTP <=> CMP. CTP + H2O <=> CMP + Diphosphate (R00515, EC 3.6.1.-). Catalysed by nucleoside triphosphate pyrophosphatase: maf (CKALI_09390).
  CMP <=> Cytidine. CMP + H2O <=> Cytidine + Orthophosphate (R00511, EC 3.1.3.5). Catalysed by 5'-nucleotidase: yhcR.
  CDP <=> CMP. ATP + CMP <=> ADP + CDP (R00512, EC 2.7.4.25). Catalysed by CMP/dCMP kinase: cmk (CKALI_05330).
  dCTP <=> dUTP. dCTP + H2O <=> dUTP + Ammonia (R02325, EC 3.5.4.13). Catalysed by dCTP deaminase: dcd (CKALI_01310).
  dUDP <=> dUMP. ATP + dUMP <=> ADP + dUDP (R02098, EC 2.7.4.9). Catalysed by dTMP kinase: tmk.
  dUTP <=> UTP. UTP + Formate <=> dUTP + CO2 + H2O (R11635, EC 1.1.98.6). Catalysed by ribonucleoside-triphosphate reductase (formate): nrdD.
  CTP <=> dCTP. CTP + Formate <=> dCTP + CO2 + H2O (R11636, EC 1.1.98.6). Catalysed by ribonucleoside-triphosphate reductase (formate): nrdD.
  L-Serine <=> Dehydroalanine. L-Serine <=> Dehydroalanine + H2O (R00590, EC 4.3.1.17). Catalysed by L-serine dehydratase: sdaB.
  L-Serine <=> 5,10-Methylenetetrahydromethanopterin. L-Serine + 5,6,7,8-Tetrahydromethanopterin <=> 5,10-Methylenetetrahydromethanopterin + Glycine + H2O (R09099, EC 2.1.2.1). Catalysed by glycine hydroxymethyltransferase: glyA1.
  Chitobiose <=> N-Acetyl-D-glucosamine. Chitobiose + H2O <=> 2 N-Acetyl-D-glucosamine (R00022, EC 3.2.1.52). Catalysed by beta-N-acetylhexosaminidase: nagZ (CKALI_01210).
  Uroporphyrinogen I <=> Coproporphyrinogen I. Uroporphyrinogen I <=> Coproporphyrinogen I + 4 CO2 (R04972, EC 4.1.1.37). Catalysed by uroporphyrinogen decarboxylase: hemE.
  Protoporphyrin <=> Magnesium protoporphyrin. ATP + Protoporphyrin + Magnesium cation + H2O <=> ADP + Orthophosphate + Magnesium protoporphyrin + 2 H+ (R03877, EC 6.6.1.1). Catalysed by magnesium chelatase subunit I: bchI (CKALI_07045).
  Heme <=> Heme O. Heme + H2O + trans,trans-Farnesyl diphosphate <=> Heme O + Diphosphate (R07411, EC 2.5.1.141). Catalysed by heme o synthase: ctaB (CKALI_06005).
  Heme O <=> Heme A. Heme O + H2O + 2 Acceptor <=> Heme A + 2 Reduced acceptor (R07412, EC 1.17.99.9). Catalysed by heme a synthase: ctaA (CKALI_05995).
  Hydroxyproline <=> L-1-Pyrroline-3-hydroxy-5-carboxylate. Hydroxyproline + NAD+ <=> L-1-Pyrroline-3-hydroxy-5-carboxylate + NADH + H+ (R03291, EC 1.5.1.2). Catalysed by pyrroline-5-carboxylate reductase: proC.
  Hydroxyproline <=> L-1-Pyrroline-3-hydroxy-5-carboxylate. Hydroxyproline + NADP+ <=> L-1-Pyrroline-3-hydroxy-5-carboxylate + NADPH + H+ (R03293, EC 1.5.1.2). Catalysed by pyrroline-5-carboxylate reductase: proC.
  alpha-D-Ribose 1-phosphate <=> D-Ribose 5-phosphate (R01057, EC 5.4.2.2). Catalysed by phosphoglucomutase: pgm.
  UMP <=> UTP. UTP + H2O <=> UMP + Diphosphate (R00662, EC 3.6.1.-). Catalysed by nucleoside triphosphate pyrophosphatase: maf.
  UMP <=> Uridine. UMP + H2O <=> Uridine + Orthophosphate (R00963, EC 3.1.3.5). Catalysed by 5'-nucleotidase: yhcR.
  UMP <=> Uracil. UMP + Diphosphate <=> Uracil + 5-Phospho-alpha-D-ribose 1-diphosphate (R00966, EC 2.4.2.9). Catalysed by uracil phosphoribosyltransferase: upp (CKALI_09480); pyrimidine operon attenuation protein / uracil phosphoribosyltransferase: pyrR (CKALI_06180).
  Thiamin diphosphate <=> Thiamin monophosphate. Thiamin diphosphate + H2O <=> Thiamin monophosphate + Orthophosphate (R00615, EC 3.6.1.-). Catalysed by ribosome biogenesis GTPase / thiamine phosphate phosphatase: rsgA.
  Thiamin diphosphate <=> Thiamin triphosphate. Thiamin diphosphate + ADP <=> Thiamin triphosphate + AMP (R11319, EC 2.7.4.3). Catalysed by adenylate kinase: adk.
  Inositol 1-phosphate <=> myo-Inositol. Inositol 1-phosphate + H2O <=> myo-Inositol + Orthophosphate (R01185, EC 3.1.3.25). Catalysed by myo-inositol-1(or 4)-monophosphatase: suhB1, impA.
  1-Phosphatidyl-D-myo-inositol <=> Phosphatidyl-myo-inositol monomannoside. GDP-D-mannose + 1-Phosphatidyl-D-myo-inositol <=> GDP + Phosphatidyl-myo-inositol monomannoside (R12038, EC 2.4.1.345). Catalysed by phosphatidyl-myo-inositol alpha-mannosyltransferase: pimA (CKALI_06415).
  Phosphatidyl-myo-inositol monomannoside <=> Triacylated phosphatidyl-myo-inositol monomannoside. Acyl-CoA + Phosphatidyl-myo-inositol monomannoside <=> CoA + Triacylated phosphatidyl-myo-inositol monomannoside (R12039, EC 2.3.1.265). Catalysed by phosphatidylinositol dimannoside acyltransferase: CKALI_06420.
  Triacylated phosphatidyl-myo-inositol monomannoside <=> Triacylated phosphatidyl-myo-inositol dimannoside. GDP-D-mannose + Triacylated phosphatidyl-myo-inositol monomannoside <=> GDP + Triacylated phosphatidyl-myo-inositol dimannoside (R12041, EC 2.4.1.346). Catalysed by phosphatidyl-myo-inositol dimannoside synthase: pimB2 (CKALI_04085).
  Phosphatidyl-myo-inositol monomannoside <=> Phosphatidyl-myo-inositol dimannoside. GDP-D-mannose + Phosphatidyl-myo-inositol monomannoside <=> GDP + Phosphatidyl-myo-inositol dimannoside (R12040, EC 2.4.1.346). Catalysed by phosphatidyl-myo-inositol dimannoside synthase: pimB2.
  Phosphatidyl-myo-inositol dimannoside <=> Triacylated phosphatidyl-myo-inositol dimannoside. Acyl-CoA + Phosphatidyl-myo-inositol dimannoside <=> CoA + Triacylated phosphatidyl-myo-inositol dimannoside (R12042, EC 2.3.1.265). Catalysed by phosphatidylinositol dimannoside acyltransferase: CKALI_06420.
  2-Polyprenyl-6-methoxy-1,4-benzoquinone <=> 2-Polyprenyl-3-methyl-6-methoxy-1,4-benzoquinone. 2-Polyprenyl-6-methoxy-1,4-benzoquinone + S-Adenosyl-L-methionine <=> 2-Polyprenyl-3-methyl-6-methoxy-1,4-benzoquinone + S-Adenosyl-L-homocysteine (R08774). Catalysed by demethylmenaquinone methyltransferase / 2-methoxy-6-polyprenyl-1,4-benzoquinol methylase: ubiE3.
  Links Ubiquinol and Ubiquinone. 2 Ubiquinol + Oxygen + 4 H+ <=> 2 Ubiquinone + 2 H2O + 4 H+ (R11325, EC 7.1.1.7). Catalysed by cytochrome bd ubiquinol oxidase subunit I: cydA (CKALI_02190); cytochrome bd ubiquinol oxidase subunit II: cydB (CKALI_02185).
  meso-2,6-Diaminoheptanedioate <=> UDP-N-acetylmuramoyl-L-alanyl-gamma-D-glutamyl-meso-2,6-diaminopimelate. ATP + UDP-N-acetylmuramoyl-L-alanyl-D-glutamate + meso-2,6-Diaminoheptanedioate <=> ADP + Orthophosphate + UDP-N-acetylmuramoyl-L-alanyl-gamma-D-glutamyl-meso-2,6-diaminopimelate (R02788, EC 6.3.2.13). Catalysed by UDP-N-acetylmuramoyl-L-alanyl-D-glutamate--2,6-diaminopimelate ligase: murE (CKALI_04185).
  UDP-N-acetylmuramoyl-L-alanyl-gamma-D-glutamyl-meso-2,6-diaminopimelate <=> UDP-N-acetylmuramoyl-L-alanyl-D-glutamyl-6-carboxy-L-lysyl-D-alanyl-D-alanine. ATP + UDP-N-acetylmuramoyl-L-alanyl-gamma-D-glutamyl-meso-2,6-diaminopimelate + D-Alanyl-D-alanine <=> ADP + Orthophosphate + UDP-N-acetylmuramoyl-L-alanyl-D-glutamyl-6-carboxy-L-lysyl-D-alanyl-D-alanine (R04617, EC 6.3.2.10). Catalysed by UDP-N-acetylmuramoyl-tripeptide--D-alanyl-D-alanine ligase: murF (CKALI_04190).
